AGORA2 Serratia sp FGI94: Galactose metabolism
Organism: Serratia sp FGI94
8 reactions and 12 genes.

reaction | equation | compartment | EC | gene rule | PMID
2-dehydro-3-deoxygalactonokinase | 2-Dehydro-3-deoxy-D-galactonate + ATP → 2-Dehydro-3-deoxy-D-galactonate 6-phosphate + ADP + proton | cytosol | 2.7.1.58 | Serratia_sp_FGI94__.RAST.CDS.2943 | -
2-dehydro-3-deoxy-6-phosphogalactonate aldolase | 2-Dehydro-3-deoxy-D-galactonate 6-phosphate ⇌ Glyceraldehyde 3-phosphate + Pyruvate | cytosol | 4.1.2.21 | Serratia_sp_FGI94__.RAST.CDS.2944 | -
Tagatose-bisphosphate aldolase | D-Tagatose 1,6-biphosphate ⇌ Dihydroxyacetone phosphate + Glyceraldehyde 3-phosphate | cytosol | 4.1.2.40 | Serratia_sp_FGI94__.RAST.CDS.2563 | -
UTP-Glucose-1-Phosphate Uridylyltransferase | D-Glucose 1-phosphate + proton + UTP ⇌ Diphosphate + UDPglucose | cytosol | 2.7.7.9 | Serratia_sp_FGI94__.RAST.CDS.1465 or Serratia_sp_FGI94__.RAST.CDS.1464 or Serratia_sp_FGI94__.RAST.CDS.2443 | -
UDPglucose 4-Epimerase | UDPglucose ⇌ UDP-D-galactose(2-) | cytosol | 5.1.3.2 | Serratia_sp_FGI94__.RAST.CDS.1484 or Serratia_sp_FGI94__.RAST.CDS.88 or Serratia_sp_FGI94__.RAST.CDS.2678 | -
Galactose-1-Phosphate Uridylyltransferase | D-galactopyranose 1-phosphate + proton + UTP ⇌ Diphosphate + UDP-D-galactose(2-) | cytosol | 2.7.7.10, 2.7.7.64 | Serratia_sp_FGI94__.RAST.CDS.1184 | -
b-galactosidase | Water + Lactose → D-Galactose + D-glucose | cytosol | 3.2.1.23 | Serratia_sp_FGI94__.RAST.CDS.895 | -
Galactokinase | ATP + D-Galactose → ADP + D-galactopyranose 1-phosphate + proton | cytosol | 2.7.1.6 | Serratia_sp_FGI94__.RAST.CDS.1183 | -

Genes: Serratia_sp_FGI94__.RAST.CDS.2943, Serratia_sp_FGI94__.RAST.CDS.2944, Serratia_sp_FGI94__.RAST.CDS.1183, Serratia_sp_FGI94__.RAST.CDS.1184, Serratia_sp_FGI94__.RAST.CDS.1465, Serratia_sp_FGI94__.RAST.CDS.1464, Serratia_sp_FGI94__.RAST.CDS.2443, Serratia_sp_FGI94__.RAST.CDS.895, Serratia_sp_FGI94__.RAST.CDS.2563, Serratia_sp_FGI94__.RAST.CDS.1484, Serratia_sp_FGI94__.RAST.CDS.88, Serratia_sp_FGI94__.RAST.CDS.2678